One subsystem of KBase model GCF_000016565.1, a genome-scale metabolic model of Ectopseudomonas mendocina ymp: 9 reactions and 10 genes.
The model file names no subsystems; reactions are grouped by the subsystem or pathway that their identifiers have in BiGG, VMH, KEGG or MetaCyc, so a group may be only a fragment of its pathway.

1. pyridoxine 5'-phosphate synthase, EC 2.6.99.2
   1-deoxy-D-xylulose5-phosphate + 3-Amino-2-oxopropyl phosphate => 2 H2O + Phosphate + H+ + Pyridoxine phosphate  (cytosol)
   Genes: PMEN_RS07415

2. Pyridoxine 5-phosphate:oxygen oxidoreductase (deaminating), EC 1.4.3.5
   O2 + Pyridoxine phosphate => Pyridoxal phosphate + H2O2  (cytosol)
   Genes: PMEN_RS07205

3. D-erythrose 4-phosphate:NAD+ oxidoreductase, EC 1.2.1.72
   H2O + NAD + D-Erythrose4-phosphate => NADH + 2 H+ + 4-Phosphoerythronate  (cytosol)
   Genes: (PMEN_RS07280 and PMEN_RS06565 and PMEN_RS07640) or PMEN_RS02265

4. 4-phospho-D-erythronate:NAD+ 2-oxidoreductase, EC 1.1.1.290
   NAD + 4-Phosphoerythronate <=> NADH + H+ + 2-Oxo-3-hydroxy-4-phosphobutanoate  (cytosol)
   Genes: PMEN_RS09585

5. O-Phospho-4-hydroxy-L-threonine:2-oxoglutarate aminotransferase, EC 2.6.1.52
   2-Oxoglutarate + 4-(Phosphonooxy)-threonine <=> L-Glutamate + 2-Oxo-3-hydroxy-4-phosphobutanoate  (cytosol)
   Genes: PMEN_RS09285

6. Pyridoxamine-5'-phosphate:oxygen oxidoreductase (deaminating), EC 1.4.3.5
   H2O + O2 + Pyridoxamine phosphate => NH3 + Pyridoxal phosphate + H2O2  (cytosol)
   Genes: PMEN_RS07205

7. NAD-dependent threonine 4-phosphate dehydrogenase, EC 1.1.1.262
   NAD + 4-(Phosphonooxy)-threonine <=> NADH + H+ + 2-Amino-3-oxo-4-phosphonooxybutyrate  (cytosol)
   Genes: PMEN_RS20225

8. O-Phospho-4-hydroxy-L-threonine phospho-lyase (adding water), EC 4.2.3.1
   H2O + 4-(Phosphonooxy)-threonine => Phosphate + 4-Hydroxy-L-threonine  (cytosol)
   Genes: PMEN_RS17090

9. Pyridoxal 5-phosphate synthase
   L-Glutamine + Glyceraldehyde3-phosphate + D-Ribulose5-phosphate => 3 H2O + Phosphate + Pyridoxal phosphate + L-Glutamate + H+  (cytosol)

Subsystem: Vitamin B6 metabolism